Fatty acid elongation in Levilactobacillus brevis
Subsystem of Lactobacillus brevis TMW 1.313 (Tjmoutinho/Lactobacillus), a genome-scale metabolic model of Levilactobacillus brevis. It holds 6 reactions and 2 genes.
The model file names no subsystems; reactions are grouped by the subsystem or pathway that their identifiers have in BiGG, VMH, KEGG or MetaCyc, so a group may be only a fragment of its pathway.

1. Hexanoyl-CoA:acetyl-CoA C-acyltransferase, EC 2.3.1.16
   Acetyl-CoA + Hexanoyl-CoA <=> CoA + 3-Oxooctanoyl-CoA  (cytosol)
   Genes: 1580__SBML_DOT4SBML_DOT__peg_._223 or 1580__SBML_DOT4SBML_DOT__peg_._224

2. Octanoyl-CoA:acetyl-CoA C-acyltransferase, EC 2.3.1.16
   Acetyl-CoA + Octanoyl-CoA <=> CoA + 3-Oxodecanoyl-CoA  (cytosol)
   Genes: 1580__SBML_DOT4SBML_DOT__peg_._223 or 1580__SBML_DOT4SBML_DOT__peg_._224

3. myristoyl-CoA:acetylCoA C-myristoyltransferase, EC 2.3.1.155, 2.3.1.16
   Acetyl-CoA + Myristoyl-CoA <=> CoA + 3-Oxopalmitoyl-CoA  (cytosol)
   Genes: 1580__SBML_DOT4SBML_DOT__peg_._223 or 1580__SBML_DOT4SBML_DOT__peg_._224

4. Decanoyl-CoA:acetyl-CoA C-acyltransferase, EC 2.3.1.16
   Acetyl-CoA + Decanoyl-CoA <=> CoA + 3-Oxododecanoyl-CoA  (cytosol)
   Genes: 1580__SBML_DOT4SBML_DOT__peg_._223 or 1580__SBML_DOT4SBML_DOT__peg_._224

5. butanoyl-CoA:acetyl-CoA C-butanoyltransferase, EC 2.3.1.16, 2.3.1.9
   Acetyl-CoA + Butyryl-CoA <=> CoA + 3-Oxohexanoyl-CoA  (cytosol)
   Genes: (1580__SBML_DOT4SBML_DOT__peg_._223 or 1580__SBML_DOT4SBML_DOT__peg_._224) or (1580__SBML_DOT4SBML_DOT__peg_._223 or 1580__SBML_DOT4SBML_DOT__peg_._224)

6. Lauroyl-CoA:acetyl-CoA C-acyltransferase, EC 2.3.1.16
   Acetyl-CoA + Lauroyl-CoA <=> CoA + 3-Oxotetradecanoyl-CoA  (cytosol)
   Genes: 1580__SBML_DOT4SBML_DOT__peg_._223 or 1580__SBML_DOT4SBML_DOT__peg_._224

Genes: 1580__SBML_DOT4SBML_DOT__peg_._223, 1580__SBML_DOT4SBML_DOT__peg_._224